Path2Models BMID000000140538: Carbon fixation pathways in prokaryotes
Organism: Pediococcus pentosaceus (strain ATCC 25745 / 183-1w)
16 reactions and 27 genes.
The model assigns no subsystems; reactions are grouped by the KEGG pathway of their KEGG reaction, so a group may be only a fragment of its pathway. Arrows are two-way because the pipeline did not curate directions.

reaction | equation | compartment | EC | gene rule | PMID
acetyl-CoA:phosphate acetyltransferase | CoA + acetyl phosphate(2-) <=> acetyl-CoA(4-) + phosphate | intracellular | 2.3.1.8 | pta or MetaCyc_GI4Y_337_MONOMER | -
Acetyl-CoA:carbon-dioxide ligase (ADP-forming) | H(+) + malonyl-CoA(5-) + ADP + phosphate <=> acetyl-CoA(4-) + ATP + bicarbonate | intracellular | 6.4.1.2 | PEPE_RS04175 or PEPE_RS04185 or PEPE_RS04190 or accA | -
Pyruvate:carbon-dioxide ligase (ADP-forming) | pyruvate + ATP + bicarbonate <=> H(+) + oxaloacetate + ADP + phosphate | intracellular | 6.4.1.1 | PEPE_RS01215 or MetaCyc_GI4Y_246_MONOMER | -
(S)-malate:NAD+ oxidoreductase | H(+) + NADH(2-) + oxaloacetate <=> NAD(+) + (S)-malate | intracellular | 1.1.1.299, 1.1.1.37, 1.1.1.38 | MetaCyc_GI4Y_218_MONOMER or MetaCyc_GI4Y_1554_MONOMER | -
(S)-malate hydro-lyase (fumarate-forming) | H2O + fumarate(2-) <=> (S)-malate | intracellular | 4.2.1.2 | PEPE_RS01035 or MetaCyc_GI4Y_209_MONOMER | -
5-methyltetrahydrofolate:NAD+ oxidoreductase | H(+) + NADH(2-) + (6R)-5,10-methylenetetrahydrofolate <=> 5-methyltetrahydrofolate(2-) + NAD(+) | intracellular | 1.5.1.20 | - | -
pyruvate:ferredoxin 2-oxidoreductase (CoA-acetylating) | H(+) + CO(2) + reduced ferredoxin + acetyl-CoA(4-) <=> CoA + oxidized ferredoxin + pyruvate | intracellular | 1.2.7.-, 1.2.7.1 | lpdA or PEPE_RS08610 or PEPE_RS08615 or PEPE_RS08620 | -
2-oxoglutarate:ferredoxin oxidoreductase (decarboxylating) | 2 H(+) + CO(2) + 2 reduced ferredoxin + succinyl-CoA(5-) <=> CoA + 2 oxidized ferredoxin + 2-oxoglutarate | intracellular | 1.2.7.3 | lpdA | -
ATP:pyruvate,water phosphotransferase | H2O + pyruvate + ATP <=> 2 H(+) + AMP + phosphoenolpyruvate + phosphate | intracellular | 2.7.9.2 | pyk | -
(3S)-3-carboxy-3-hydroxypropanoyl-CoA glyoxylate-lyase (acetyl-CoA-forming) | acetyl-CoA(4-) + glyoxylate <=> (S)-malyl-CoA | intracellular | 4.1.3.24 | - | -
ATP:acetate phosphotransferase | acetyl phosphate(2-) + ADP <=> acetate + ATP | intracellular | 2.7.2.1, 2.7.2.15 | PEPE_RS01660 or MetaCyc_GI4Y_336_MONOMER or MetaCyc_GI4Y_1822_MONOMER | -
Succinate:(acceptor) oxidoreductase | H(+) + succinate(2-) + FAD <=> H(+) + FADH2 + fumarate(2-) | intracellular | 1.3.5.1, 1.3.99.1 | PEPE_RS01570 | -
5,10-methylenetetrahydrofolate:NADP+ oxidoreductase | (6R)-5,10-methylenetetrahydrofolate + NADP(+) <=> (6R)-5,10-methenyltetrahydrofolate + NADPH | intracellular | 1.5.1.5 | folD or MetaCyc_GI4Y_817_MONOMER | -
5,10-Methenyltetrahydrofolate 5-hydrolase (decyclizing) | H2O + (6R)-5,10-methenyltetrahydrofolate <=> H(+) + 10-formyltetrahydrofolate(2-) | intracellular | 3.5.4.9, 6.3.4.3 | folD or MetaCyc_GI4Y_817_MONOMER | -
Formate:tetrahydrofolate ligase (ADP-forming) | ATP + formate + (6S)-5,6,7,8-tetrahydrofolate <=> 10-formyltetrahydrofolate(2-) + ADP + phosphate | intracellular | 3.5.4.9, 6.3.4.3 | PEPE_RS04540 or purH or purN or MetaCyc_GI4Y_939_MONOMER | -
citrate hydro-lyase (cis-aconitate-forming) | H2O + cis-aconitate(3-) <=> citrate | intracellular | 4.2.1.3, 4.2.1.4 | - | -